Pathway: Viral life cycle - HIV-1 - Serratia sp. AS13
KEGG pathway sra03250
Organism: Serratia sp. AS13 (Prokaryotes > Bacteria > Enterobacteria > Serratia)
Genes are placed on KEGG's reference pathway by orthology. The organism may not use every step.
Class: Genetic Information Processing > Information processing in viruses

[Genes]
SerAS13_4682: Peptidylprolyl isomerase [K03767; EC 5.2.1.8]
